One subsystem of S92_minglc_871_04-11-2021 (andreas-wagner-uzh/community-assembly-2022), a genome-scale metabolic model of an organism or community that the file does not name: 4 reactions.
The model file names no subsystems; reactions are grouped by the subsystem or pathway that their identifiers have in BiGG, VMH, KEGG or MetaCyc, so a group may be only a fragment of its pathway.

1. 4-Hydroxybutanoate:NAD+ oxidoreductase
   NAD + ghb <-> NADH + H+ + 4-Oxobutanoate  (cytosol)

2. 2-Hydroxyglutarate:(acceptor) 2-oxidoreductase
   2-Oxoglutarate + fadh2 -> FAD + 2-Hydroxyglutarate  (cytosol)

3. (E)-Glutaconate CoA-transferase
   Acetyl-CoA + 2-Hydroxyglutarate <-> Acetate + 2-Hydroxyglutaryl-CoA  (cytosol)

4. acetyl-CoA: 4-hydroxybutanoate CoA transferase
   Acetyl-CoA + ghb <-> Acetate + 4-Hydroxybutyryl-CoA  (cytosol)

Subsystem: Butanoate metabolism